One subsystem of universe_cyanobacteria (cdanielmachado/carveme), a genome-scale metabolic model of an organism or community that the file does not name: 20 reactions.
The model file names no subsystems; reactions are grouped by the subsystem or pathway that their identifiers have in BiGG, VMH, KEGG or MetaCyc, so a group may be only a fragment of its pathway.

1. Alkaline phosphatase  Dihydroneopterin, EC 3.1.3.1
   2-Amino-4-hydroxy-6-(erythro-1,2,3-trihydroxypropyl)dihydropteridine triphosphate + 3 H2O -> Dihydroneopterin + 2 H+ + 3 Phosphate  (cytosol)

2. Folate reductase, EC 1.5.1.3
   Folate + NADPH + H+ -> 7,8-Dihydrofolate + NADP+  (cytosol)

3. Formimidoyltransferase cyclodeaminase reversible, EC 4.3.1.4
   5-Formiminotetrahydrofolate + 2 H+ -> 5,10-Methenyltetrahydrofolate + Ammonium  (cytosol)

4. Methenyltetrahydrofolate cyclohydrolase, EC 1.5.1.15, 3.5.4.9
   H2O + 5,10-Methenyltetrahydrofolate <-> 10-Formyltetrahydrofolate + H+  (cytosol)

5. Formyltetrahydrofolate deformylase, EC 3.5.1.10
   10-Formyltetrahydrofolate + H2O -> Formate + H+ + 5,6,7,8-Tetrahydrofolate  (cytosol)

6. Formate-tetrahydrofolate ligase, EC 6.3.4.3
   ATP + Formate + 5,6,7,8-Tetrahydrofolate -> 10-Formyltetrahydrofolate + ADP + Phosphate  (cytosol)

7. Glycine Cleavage System, EC 1.4.4.2, 1.8.1.4, 2.1.2.10
   Glycine + NAD+ + 5,6,7,8-Tetrahydrofolate -> CO2 + 5,10-Methylenetetrahydrofolate + NADH + Ammonium  (cytosol)

8. Methylenetetrahydrofolate dehydrogenase (NADP), EC 1.5.1.5
   5,10-Methylenetetrahydrofolate + NADP+ <-> 5,10-Methenyltetrahydrofolate + NADPH  (cytosol)

9. Methenyltetrahydrofolate cyclohydrolase, EC 1.5.1.15, 3.5.4.9
   H2O + 5,10-Methenyltetrahydrofolate -> 10-Formyltetrahydrofolate + H+  (cytosol)

10. Tetrahydrofolate aminomethyltransferase, EC 2.1.2.10
   H2O + 5,10-Methenyltetrahydrofolate -> 5-Formyltetrahydrofolate + H+  (cytosol)

11. Aminomethyltransferase, EC 2.1.2.10
   5-Formyltetrahydrofolate + H+ -> H2O + 5,10-Methenyltetrahydrofolate  (cytosol)

12. 5 formethyltetrahydrofolate cyclo ligase, EC 6.3.3.2
   5-Formyltetrahydrofolate + ATP -> ADP + 5,10-Methenyltetrahydrofolate + Phosphate  (cytosol)

13. 5-Formyltetrahydrofolate, EC 2.1.2.5
   5-Formyltetrahydrofolate + L-Glutamate -> N-Formyl-L-glutamate + 5,6,7,8-Tetrahydrofolate  (cytosol)

14. Methylenetetrahydrofolate dehydrogenase  NAD, EC 1.5.1.15
   5,10-Methylenetetrahydrofolate + NAD+ -> 5,10-Methenyltetrahydrofolate + NADH  (cytosol)

15. 5,10-methylenetetrahydrofolate reductase (NADH), EC 1.5.1.20
   2 H+ + 5,10-Methylenetetrahydrofolate + NADH -> 5-Methyltetrahydrofolate + NAD+  (cytosol)

16. 5 10 methylenetetrahydrofolatereductase  NADPH, EC 1.5.1.20
   2 H+ + 5,10-Methylenetetrahydrofolate + NADPH -> 5-Methyltetrahydrofolate + NADP+  (cytosol)

17. Glycolaldehyde dehydrogenase, EC 1.2.1.21
   Glycolaldehyde + H2O + NAD+ -> Glycolate + 2 H+ + NADH  (cytosol)

18. 2-amino-4-hydroxy-6-hydroxymethyldihydropteridine diphosphokinase
   2 Amino 4 hydroxy 6 hydroxymethyl 7 8 dihydropteridine + ATP -> 2 Amino 4 hydroxy 6 hydroxymethyl 7 8 dihydropteridine diphosphate + AMP + H+  (cytosol)

19. Dihydropteroate synthase, EC 2.5.1.15
   2 Amino 4 hydroxy 6 hydroxymethyl 7 8 dihydropteridine diphosphate + 4-Aminobenzoate -> Dihydropteroate + Diphosphate  (cytosol)

20. Unk 49
   2-Amino-4-hydroxy-6-(erythro-1,2,3-trihydroxypropyl)dihydropteridine triphosphate + 2 H2O -> Dihydroneopterin + H+ + Phosphate + Diphosphate  (cytosol)

Subsystem: Folate Metabolism